Transport, extracellular in Carnobacterium maltaromaticum (part 2 of 2)
Subsystem of Carnobacterium_maltaromaticum_A41_bc85_testmultiplegenomes (TheMEMOLab/SalmonMicrobialGenomeAtlas_SMGA), a genome-scale metabolic model of Carnobacterium maltaromaticum. It holds 99 reactions and 248 genes.

56. L-malate reversible transport via proton symport (MALt2r)
   proton [extracellular space] + L-malate [extracellular space] <-> proton [cytosol] + L-malate [cytosol]
   Genes: Carnobacterium_maltaromaticum_A41_bc85__testmultiplegenomes.RAST.CDS.33 or Carnobacterium_maltaromaticum_A41_bc85__testmultiplegenomes.RAST.CDS.34

57. D-mannose transport via PEP:Pyr PTS (MANpts)
   D-Mannose [extracellular space] + Phosphoenolpyruvate [cytosol] -> D-Mannose 6-phosphate [cytosol] + Pyruvate [cytosol]
   Genes: (Carnobacterium_maltaromaticum_A41_bc85__testmultiplegenomes.RAST.CDS.1192 or Carnobacterium_maltaromaticum_A41_bc85__testmultiplegenomes.RAST.CDS.138 or Carnobacterium_maltaromaticum_A41_bc85__testmultiplegenomes.RAST.CDS.4289 or Carnobacterium_maltaromaticum_A41_bc85__testmultiplegenomes.RAST.CDS.137) or Carnobacterium_maltaromaticum_A41_bc85__testmultiplegenomes.RAST.CDS.2726 or Carnobacterium_maltaromaticum_A41_bc85__testmultiplegenomes.RAST.CDS.4292 or (Carnobacterium_maltaromaticum_A41_bc85__testmultiplegenomes.RAST.CDS.1187 or Carnobacterium_maltaromaticum_A41_bc85__testmultiplegenomes.RAST.CDS.134 or Carnobacterium_maltaromaticum_A41_bc85__testmultiplegenomes.RAST.CDS.135) or (Carnobacterium_maltaromaticum_A41_bc85__testmultiplegenomes.RAST.CDS.135 or Carnobacterium_maltaromaticum_A41_bc85__testmultiplegenomes.RAST.CDS.134 or Carnobacterium_maltaromaticum_A41_bc85__testmultiplegenomes.RAST.CDS.1189 or Carnobacterium_maltaromaticum_A41_bc85__testmultiplegenomes.RAST.CDS.4291) or (Carnobacterium_maltaromaticum_A41_bc85__testmultiplegenomes.RAST.CDS.4290 or Carnobacterium_maltaromaticum_A41_bc85__testmultiplegenomes.RAST.CDS.1191 or Carnobacterium_maltaromaticum_A41_bc85__testmultiplegenomes.RAST.CDS.136 or Carnobacterium_maltaromaticum_A41_bc85__testmultiplegenomes.RAST.CDS.1190) or Carnobacterium_maltaromaticum_A41_bc85__testmultiplegenomes.RAST.CDS.4375

58. D-methionine transport via ABC system (METDabc)
   ATP [cytosol] + Water [cytosol] + D-Methionine [extracellular space] -> ADP [cytosol] + proton [cytosol] + D-Methionine [cytosol] + hydrogenphosphate [cytosol]
   Genes: (Carnobacterium_maltaromaticum_A41_bc85__testmultiplegenomes.RAST.CDS.1153 or Carnobacterium_maltaromaticum_A41_bc85__testmultiplegenomes.RAST.CDS.214 or Carnobacterium_maltaromaticum_A41_bc85__testmultiplegenomes.RAST.CDS.3296 or Carnobacterium_maltaromaticum_A41_bc85__testmultiplegenomes.RAST.CDS.1154) and (Carnobacterium_maltaromaticum_A41_bc85__testmultiplegenomes.RAST.CDS.1151 or Carnobacterium_maltaromaticum_A41_bc85__testmultiplegenomes.RAST.CDS.3295 or Carnobacterium_maltaromaticum_A41_bc85__testmultiplegenomes.RAST.CDS.1152)

59. L-methionine S-oxide transport via ABC system (METSOX1abc)
   ATP [cytosol] + Water [cytosol] + L-Methionine Sulfoxide [extracellular space] -> ADP [cytosol] + proton [cytosol] + L-Methionine Sulfoxide [cytosol] + hydrogenphosphate [cytosol]
   Genes: (Carnobacterium_maltaromaticum_A41_bc85__testmultiplegenomes.RAST.CDS.3295 or Carnobacterium_maltaromaticum_A41_bc85__testmultiplegenomes.RAST.CDS.1151 or Carnobacterium_maltaromaticum_A41_bc85__testmultiplegenomes.RAST.CDS.1152) and (Carnobacterium_maltaromaticum_A41_bc85__testmultiplegenomes.RAST.CDS.1153 or Carnobacterium_maltaromaticum_A41_bc85__testmultiplegenomes.RAST.CDS.1154 or Carnobacterium_maltaromaticum_A41_bc85__testmultiplegenomes.RAST.CDS.3296 or Carnobacterium_maltaromaticum_A41_bc85__testmultiplegenomes.RAST.CDS.214)

60. L-methionine R-oxide transport via ABC system (METSOX2abc)
   ATP [cytosol] + Water [cytosol] + L-methionine-R-sulfoxide [extracellular space] -> ADP [cytosol] + proton [cytosol] + L-methionine-R-sulfoxide [cytosol] + hydrogenphosphate [cytosol]
   Genes: (Carnobacterium_maltaromaticum_A41_bc85__testmultiplegenomes.RAST.CDS.214 or Carnobacterium_maltaromaticum_A41_bc85__testmultiplegenomes.RAST.CDS.3296 or Carnobacterium_maltaromaticum_A41_bc85__testmultiplegenomes.RAST.CDS.1154 or Carnobacterium_maltaromaticum_A41_bc85__testmultiplegenomes.RAST.CDS.1153) and (Carnobacterium_maltaromaticum_A41_bc85__testmultiplegenomes.RAST.CDS.1151 or Carnobacterium_maltaromaticum_A41_bc85__testmultiplegenomes.RAST.CDS.3295 or Carnobacterium_maltaromaticum_A41_bc85__testmultiplegenomes.RAST.CDS.1152)

61. L-methionine transport via ABC system (METabc)
   ATP [cytosol] + Water [cytosol] + L-methionine [extracellular space] -> ADP [cytosol] + proton [cytosol] + L-methionine [cytosol] + hydrogenphosphate [cytosol]
   Genes: ((Carnobacterium_maltaromaticum_A41_bc85__testmultiplegenomes.RAST.CDS.1153 or Carnobacterium_maltaromaticum_A41_bc85__testmultiplegenomes.RAST.CDS.214 or Carnobacterium_maltaromaticum_A41_bc85__testmultiplegenomes.RAST.CDS.3296 or Carnobacterium_maltaromaticum_A41_bc85__testmultiplegenomes.RAST.CDS.1154) and (Carnobacterium_maltaromaticum_A41_bc85__testmultiplegenomes.RAST.CDS.1152 or Carnobacterium_maltaromaticum_A41_bc85__testmultiplegenomes.RAST.CDS.3295 or Carnobacterium_maltaromaticum_A41_bc85__testmultiplegenomes.RAST.CDS.1151)) or (Carnobacterium_maltaromaticum_A41_bc85__testmultiplegenomes.RAST.CDS.1150 or Carnobacterium_maltaromaticum_A41_bc85__testmultiplegenomes.RAST.CDS.3294 or Carnobacterium_maltaromaticum_A41_bc85__testmultiplegenomes.RAST.CDS.1122)

62. mannitol transport via PEP:Pyr PTS (MNLpts)
   D-Mannitol [extracellular space] + Phosphoenolpyruvate [cytosol] -> D-Mannitol 1-phosphate [cytosol] + Pyruvate [cytosol]
   Genes: Carnobacterium_maltaromaticum_A41_bc85__testmultiplegenomes.RAST.CDS.2726 or (Carnobacterium_maltaromaticum_A41_bc85__testmultiplegenomes.RAST.CDS.2131 or Carnobacterium_maltaromaticum_A41_bc85__testmultiplegenomes.RAST.CDS.2132 or Carnobacterium_maltaromaticum_A41_bc85__testmultiplegenomes.RAST.CDS.315 or Carnobacterium_maltaromaticum_A41_bc85__testmultiplegenomes.RAST.CDS.314 or Carnobacterium_maltaromaticum_A41_bc85__testmultiplegenomes.RAST.CDS.2133) or (Carnobacterium_maltaromaticum_A41_bc85__testmultiplegenomes.RAST.CDS.2131 or Carnobacterium_maltaromaticum_A41_bc85__testmultiplegenomes.RAST.CDS.314 or Carnobacterium_maltaromaticum_A41_bc85__testmultiplegenomes.RAST.CDS.2133 or Carnobacterium_maltaromaticum_A41_bc85__testmultiplegenomes.RAST.CDS.2132 or Carnobacterium_maltaromaticum_A41_bc85__testmultiplegenomes.RAST.CDS.315) or Carnobacterium_maltaromaticum_A41_bc85__testmultiplegenomes.RAST.CDS.2129

63. manganese transport via ABC system (MNabc), EC 3.6.3.35
   ATP [cytosol] + Water [cytosol] + Mn2+ [extracellular space] -> ADP [cytosol] + proton [cytosol] + Mn2+ [cytosol] + hydrogenphosphate [cytosol]
   Genes: Carnobacterium_maltaromaticum_A41_bc85__testmultiplegenomes.RAST.CDS.3738 and (Carnobacterium_maltaromaticum_A41_bc85__testmultiplegenomes.RAST.CDS.3737 or Carnobacterium_maltaromaticum_A41_bc85__testmultiplegenomes.RAST.CDS.3736) and (Carnobacterium_maltaromaticum_A41_bc85__testmultiplegenomes.RAST.CDS.3734 or Carnobacterium_maltaromaticum_A41_bc85__testmultiplegenomes.RAST.CDS.3735)

64. manganese transport in via proton symport (MNt2)
   proton [extracellular space] + Mn2+ [extracellular space] -> proton [cytosol] + Mn2+ [cytosol]
   Genes: Carnobacterium_maltaromaticum_A41_bc85__testmultiplegenomes.RAST.CDS.1953

65. Uptake of Nicotinic Acid (NACUP)
   Nicotinate [extracellular space] -> Nicotinate [cytosol]

66. Sodium Proton Antiporter (H:Na Is 1:1) (NAt3_1)
   proton [extracellular space] + Sodium [cytosol] <-> proton [cytosol] + Sodium [extracellular space]
   Genes: (Carnobacterium_maltaromaticum_A41_bc85__testmultiplegenomes.RAST.CDS.483 or Carnobacterium_maltaromaticum_A41_bc85__testmultiplegenomes.RAST.CDS.2476 or Carnobacterium_maltaromaticum_A41_bc85__testmultiplegenomes.RAST.CDS.2765 or Carnobacterium_maltaromaticum_A41_bc85__testmultiplegenomes.RAST.CDS.3692 or Carnobacterium_maltaromaticum_A41_bc85__testmultiplegenomes.RAST.CDS.482) or (Carnobacterium_maltaromaticum_A41_bc85__testmultiplegenomes.RAST.CDS.3692 or Carnobacterium_maltaromaticum_A41_bc85__testmultiplegenomes.RAST.CDS.482 or Carnobacterium_maltaromaticum_A41_bc85__testmultiplegenomes.RAST.CDS.2476 or Carnobacterium_maltaromaticum_A41_bc85__testmultiplegenomes.RAST.CDS.483 or Carnobacterium_maltaromaticum_A41_bc85__testmultiplegenomes.RAST.CDS.2765) or (Carnobacterium_maltaromaticum_A41_bc85__testmultiplegenomes.RAST.CDS.763 or Carnobacterium_maltaromaticum_A41_bc85__testmultiplegenomes.RAST.CDS.762 or Carnobacterium_maltaromaticum_A41_bc85__testmultiplegenomes.RAST.CDS.764) or Carnobacterium_maltaromaticum_A41_bc85__testmultiplegenomes.RAST.CDS.4189 or Carnobacterium_maltaromaticum_A41_bc85__testmultiplegenomes.RAST.CDS.4190 or (Carnobacterium_maltaromaticum_A41_bc85__testmultiplegenomes.RAST.CDS.4188 or Carnobacterium_maltaromaticum_A41_bc85__testmultiplegenomes.RAST.CDS.4187) or (Carnobacterium_maltaromaticum_A41_bc85__testmultiplegenomes.RAST.CDS.775 or Carnobacterium_maltaromaticum_A41_bc85__testmultiplegenomes.RAST.CDS.774) or (Carnobacterium_maltaromaticum_A41_bc85__testmultiplegenomes.RAST.CDS.1409 or Carnobacterium_maltaromaticum_A41_bc85__testmultiplegenomes.RAST.CDS.253) or (Carnobacterium_maltaromaticum_A41_bc85__testmultiplegenomes.RAST.CDS.3203 or Carnobacterium_maltaromaticum_A41_bc85__testmultiplegenomes.RAST.CDS.3202) or Carnobacterium_maltaromaticum_A41_bc85__testmultiplegenomes.RAST.CDS.1718 or Carnobacterium_maltaromaticum_A41_bc85__testmultiplegenomes.RAST.CDS.1720 or Carnobacterium_maltaromaticum_A41_bc85__testmultiplegenomes.RAST.CDS.3715

67. Transport of Ammonium ion (NH4tb)
   Ammonium [extracellular space] <-> Ammonium [cytosol]

68. O2 transport in via diffusion (O2t5i)
   O2 [extracellular space] -> O2 [cytosol]

69. Lead (Pb+2) ABC transporter (PBt)
   ATP [cytosol] + Water [cytosol] + Lead [cytosol] -> ADP [cytosol] + proton [cytosol] + Lead [extracellular space] + hydrogenphosphate [cytosol]
   Genes: Carnobacterium_maltaromaticum_A41_bc85__testmultiplegenomes.RAST.CDS.826 or Carnobacterium_maltaromaticum_A41_bc85__testmultiplegenomes.RAST.CDS.1694 or Carnobacterium_maltaromaticum_A41_bc85__testmultiplegenomes.RAST.CDS.2820 or Carnobacterium_maltaromaticum_A41_bc85__testmultiplegenomes.RAST.CDS.3685 or Carnobacterium_maltaromaticum_A41_bc85__testmultiplegenomes.RAST.CDS.825 or Carnobacterium_maltaromaticum_A41_bc85__testmultiplegenomes.RAST.CDS.4143 or Carnobacterium_maltaromaticum_A41_bc85__testmultiplegenomes.RAST.CDS.2821 or Carnobacterium_maltaromaticum_A41_bc85__testmultiplegenomes.RAST.CDS.1693 or Carnobacterium_maltaromaticum_A41_bc85__testmultiplegenomes.RAST.CDS.1695 or Carnobacterium_maltaromaticum_A41_bc85__testmultiplegenomes.RAST.CDS.844 or Carnobacterium_maltaromaticum_A41_bc85__testmultiplegenomes.RAST.CDS.4142

70. L-phenylalanine reversible transport via proton symport (PHEt2r)
   proton [extracellular space] + L-phenylalanine [extracellular space] <-> proton [cytosol] + L-phenylalanine [cytosol]

71. phosphate transport via ABC system (PIabc), EC 3.6.3.27
   ATP [cytosol] + Water [cytosol] + hydrogenphosphate [extracellular space] -> ADP [cytosol] + proton [cytosol] + 2 hydrogenphosphate [cytosol]
   Genes: (Carnobacterium_maltaromaticum_A41_bc85__testmultiplegenomes.RAST.CDS.3094 or Carnobacterium_maltaromaticum_A41_bc85__testmultiplegenomes.RAST.CDS.3095) or Carnobacterium_maltaromaticum_A41_bc85__testmultiplegenomes.RAST.CDS.3093 or (Carnobacterium_maltaromaticum_A41_bc85__testmultiplegenomes.RAST.CDS.3086 or Carnobacterium_maltaromaticum_A41_bc85__testmultiplegenomes.RAST.CDS.3088 or Carnobacterium_maltaromaticum_A41_bc85__testmultiplegenomes.RAST.CDS.3087) or (Carnobacterium_maltaromaticum_A41_bc85__testmultiplegenomes.RAST.CDS.176 or Carnobacterium_maltaromaticum_A41_bc85__testmultiplegenomes.RAST.CDS.2341 or Carnobacterium_maltaromaticum_A41_bc85__testmultiplegenomes.RAST.CDS.3672 or Carnobacterium_maltaromaticum_A41_bc85__testmultiplegenomes.RAST.CDS.767 or Carnobacterium_maltaromaticum_A41_bc85__testmultiplegenomes.RAST.CDS.3470 or Carnobacterium_maltaromaticum_A41_bc85__testmultiplegenomes.RAST.CDS.3458 or Carnobacterium_maltaromaticum_A41_bc85__testmultiplegenomes.RAST.CDS.996 or Carnobacterium_maltaromaticum_A41_bc85__testmultiplegenomes.RAST.CDS.179 or Carnobacterium_maltaromaticum_A41_bc85__testmultiplegenomes.RAST.CDS.4080 or Carnobacterium_maltaromaticum_A41_bc85__testmultiplegenomes.RAST.CDS.3403 or Carnobacterium_maltaromaticum_A41_bc85__testmultiplegenomes.RAST.CDS.1155) or (Carnobacterium_maltaromaticum_A41_bc85__testmultiplegenomes.RAST.CDS.3092 or Carnobacterium_maltaromaticum_A41_bc85__testmultiplegenomes.RAST.CDS.3091)

72. Pantothenate reversible transport via proton symport (PNTOt2)
   proton [extracellular space] + (R)-Pantothenate [extracellular space] <-> proton [cytosol] + (R)-Pantothenate [cytosol]

73. Putrescine-ABC transport (PTRCabc), EC 3.6.3.31
   ATP [cytosol] + Water [cytosol] + Putrescine [extracellular space] -> ADP [cytosol] + proton [cytosol] + hydrogenphosphate [cytosol] + Putrescine [cytosol]
   Genes: (Carnobacterium_maltaromaticum_A41_bc85__testmultiplegenomes.RAST.CDS.4090 or Carnobacterium_maltaromaticum_A41_bc85__testmultiplegenomes.RAST.CDS.487 or Carnobacterium_maltaromaticum_A41_bc85__testmultiplegenomes.RAST.CDS.4089) or (Carnobacterium_maltaromaticum_A41_bc85__testmultiplegenomes.RAST.CDS.4087 or Carnobacterium_maltaromaticum_A41_bc85__testmultiplegenomes.RAST.CDS.488 or Carnobacterium_maltaromaticum_A41_bc85__testmultiplegenomes.RAST.CDS.4086) or (Carnobacterium_maltaromaticum_A41_bc85__testmultiplegenomes.RAST.CDS.485 or Carnobacterium_maltaromaticum_A41_bc85__testmultiplegenomes.RAST.CDS.4088) or (Carnobacterium_maltaromaticum_A41_bc85__testmultiplegenomes.RAST.CDS.486 or Carnobacterium_maltaromaticum_A41_bc85__testmultiplegenomes.RAST.CDS.4091)

74. riboflavin transport in via proton symport reversible (RIBFLVt2r)
   proton [extracellular space] + Riboflavin [extracellular space] <-> proton [cytosol] + Riboflavin [cytosol]
   Genes: Carnobacterium_maltaromaticum_A41_bc85__testmultiplegenomes.RAST.CDS.1816

75. D-ribose transport via ABC system (RIBabc), EC 3.6.3.17
   ATP [cytosol] + Water [cytosol] + D-ribose [extracellular space] -> ADP [cytosol] + proton [cytosol] + hydrogenphosphate [cytosol] + D-ribose [cytosol]
   Genes: Carnobacterium_maltaromaticum_A41_bc85__testmultiplegenomes.RAST.CDS.3309 or Carnobacterium_maltaromaticum_A41_bc85__testmultiplegenomes.RAST.CDS.3308 or Carnobacterium_maltaromaticum_A41_bc85__testmultiplegenomes.RAST.CDS.3311 or Carnobacterium_maltaromaticum_A41_bc85__testmultiplegenomes.RAST.CDS.3310

76. salicin transport via PEP:Pyr PTS (SALCpts)
   Phosphoenolpyruvate [cytosol] + Salicin [extracellular space] -> Pyruvate [cytosol] + Salicin 6-phosphate [cytosol]
   Genes: Carnobacterium_maltaromaticum_A41_bc85__testmultiplegenomes.RAST.CDS.2726

77. D sorbitol transport via PEPPyr PTS (SBTpts)
   Phosphoenolpyruvate [cytosol] + D-glucitol [extracellular space] -> Pyruvate [cytosol] + D-Sorbitol 6-phosphate [cytosol]
   Genes: Carnobacterium_maltaromaticum_A41_bc85__testmultiplegenomes.RAST.CDS.2726 or Carnobacterium_maltaromaticum_A41_bc85__testmultiplegenomes.RAST.CDS.931

78. Siroheme transport via ABC system (SHEMEabc)
   ATP [cytosol] + Water [cytosol] + Siroheme [extracellular space] -> ADP [cytosol] + proton [cytosol] + hydrogenphosphate [cytosol] + Siroheme [cytosol]

79. sulfate transport in via proton symport (SO4t2)
   proton [extracellular space] + sulfate [extracellular space] <-> proton [cytosol] + sulfate [cytosol]
   Genes: Carnobacterium_maltaromaticum_A41_bc85__testmultiplegenomes.RAST.CDS.1937

80. spermidine transport via ABC system (SPMDabc), EC 3.6.3.31
   ATP [cytosol] + Water [cytosol] + Spermidine [extracellular space] -> ADP [cytosol] + proton [cytosol] + hydrogenphosphate [cytosol] + Spermidine [cytosol]
   Genes: (Carnobacterium_maltaromaticum_A41_bc85__testmultiplegenomes.RAST.CDS.4089 or Carnobacterium_maltaromaticum_A41_bc85__testmultiplegenomes.RAST.CDS.487 or Carnobacterium_maltaromaticum_A41_bc85__testmultiplegenomes.RAST.CDS.4090) or (Carnobacterium_maltaromaticum_A41_bc85__testmultiplegenomes.RAST.CDS.4086 or Carnobacterium_maltaromaticum_A41_bc85__testmultiplegenomes.RAST.CDS.488 or Carnobacterium_maltaromaticum_A41_bc85__testmultiplegenomes.RAST.CDS.4087) or (Carnobacterium_maltaromaticum_A41_bc85__testmultiplegenomes.RAST.CDS.4088 or Carnobacterium_maltaromaticum_A41_bc85__testmultiplegenomes.RAST.CDS.485) or (Carnobacterium_maltaromaticum_A41_bc85__testmultiplegenomes.RAST.CDS.486 or Carnobacterium_maltaromaticum_A41_bc85__testmultiplegenomes.RAST.CDS.4091)

81. succinate transport via proton symport (SUCCt2r)
   proton [extracellular space] + Succinate [extracellular space] <-> proton [cytosol] + Succinate [cytosol]

82. sucrose transport via PEP:Pyr PTS (SUCpts)
   Phosphoenolpyruvate [cytosol] + Sucrose [extracellular space] -> Pyruvate [cytosol] + Sucrose 6-phosphate [cytosol]
   Genes: Carnobacterium_maltaromaticum_A41_bc85__testmultiplegenomes.RAST.CDS.613 or Carnobacterium_maltaromaticum_A41_bc85__testmultiplegenomes.RAST.CDS.613 or Carnobacterium_maltaromaticum_A41_bc85__testmultiplegenomes.RAST.CDS.2726

83. Thiamine Transport in via Proton Antiport (THMt3)
   proton [cytosol] + Thiamin [extracellular space] <-> proton [extracellular space] + Thiamin [cytosol]

84. trehalose transport via PEP:Pyr PTS (TREpts), EC 2.7.1.69
   Phosphoenolpyruvate [cytosol] + Trehalose [extracellular space] -> Pyruvate [cytosol] + alpha,alpha-Trehalose 6-phosphate [cytosol]
   Genes: (Carnobacterium_maltaromaticum_A41_bc85__testmultiplegenomes.RAST.CDS.4248 or Carnobacterium_maltaromaticum_A41_bc85__testmultiplegenomes.RAST.CDS.4250 or Carnobacterium_maltaromaticum_A41_bc85__testmultiplegenomes.RAST.CDS.4249) or (Carnobacterium_maltaromaticum_A41_bc85__testmultiplegenomes.RAST.CDS.4248 or Carnobacterium_maltaromaticum_A41_bc85__testmultiplegenomes.RAST.CDS.4250 or Carnobacterium_maltaromaticum_A41_bc85__testmultiplegenomes.RAST.CDS.4249) or Carnobacterium_maltaromaticum_A41_bc85__testmultiplegenomes.RAST.CDS.2726

85. L-tryptophan reversible transport via proton symport (TRPt2r)
   proton [extracellular space] + L-tryptophan [extracellular space] <-> proton [cytosol] + L-tryptophan [cytosol]

86. Tetradecanoate transport via proton symport (TTDCAt2)
   proton [extracellular space] + tetradecanoate (n-C14:0) [extracellular space] -> proton [cytosol] + tetradecanoate (n-C14:0) [cytosol]

87. uracil transport in via proton symport (URAt2)
   proton [extracellular space] + uracil [extracellular space] -> proton [cytosol] + uracil [cytosol]
   Genes: Carnobacterium_maltaromaticum_A41_bc85__testmultiplegenomes.RAST.CDS.2014 or Carnobacterium_maltaromaticum_A41_bc85__testmultiplegenomes.RAST.CDS.2014

88. Urea Transport via Facilitate Diffusion (UREAt)
   Urea [extracellular space] <-> Urea [cytosol]
   Genes: Carnobacterium_maltaromaticum_A41_bc85__testmultiplegenomes.RAST.CDS.1131

89. L-valine transport via ABC system (VALabc)
   ATP [cytosol] + Water [cytosol] + L-valine [extracellular space] -> ADP [cytosol] + proton [cytosol] + hydrogenphosphate [cytosol] + L-valine [cytosol]
   Genes: Carnobacterium_maltaromaticum_A41_bc85__testmultiplegenomes.RAST.CDS.1011 or Carnobacterium_maltaromaticum_A41_bc85__testmultiplegenomes.RAST.CDS.1012 or Carnobacterium_maltaromaticum_A41_bc85__testmultiplegenomes.RAST.CDS.1008 or (Carnobacterium_maltaromaticum_A41_bc85__testmultiplegenomes.RAST.CDS.1009 or Carnobacterium_maltaromaticum_A41_bc85__testmultiplegenomes.RAST.CDS.1010) or Carnobacterium_maltaromaticum_A41_bc85__testmultiplegenomes.RAST.CDS.1013

90. xanthine transport in via proton symport (XANt2)
   proton [extracellular space] + Xanthine [extracellular space] -> proton [cytosol] + Xanthine [cytosol]
   Genes: Carnobacterium_maltaromaticum_A41_bc85__testmultiplegenomes.RAST.CDS.1032

91. zinc transport via ABC system (ZNabc), EC 3.6.3.5
   ATP [cytosol] + Water [cytosol] + Zinc [extracellular space] -> ADP [cytosol] + proton [cytosol] + hydrogenphosphate [cytosol] + Zinc [cytosol]
   Genes: Carnobacterium_maltaromaticum_A41_bc85__testmultiplegenomes.RAST.CDS.717 or (Carnobacterium_maltaromaticum_A41_bc85__testmultiplegenomes.RAST.CDS.507 or Carnobacterium_maltaromaticum_A41_bc85__testmultiplegenomes.RAST.CDS.506) or Carnobacterium_maltaromaticum_A41_bc85__testmultiplegenomes.RAST.CDS.505 or (Carnobacterium_maltaromaticum_A41_bc85__testmultiplegenomes.RAST.CDS.503 or Carnobacterium_maltaromaticum_A41_bc85__testmultiplegenomes.RAST.CDS.504)

92. Major Facilitator (Mfs) Tcdb:2.A.18.6.3 (r1144)
   L-glutamate [extracellular space] + Sodium [extracellular space] -> L-glutamate [cytosol] + Sodium [cytosol]
   Genes: Carnobacterium_maltaromaticum_A41_bc85__testmultiplegenomes.RAST.CDS.1041 or Carnobacterium_maltaromaticum_A41_bc85__testmultiplegenomes.RAST.CDS.1264 or Carnobacterium_maltaromaticum_A41_bc85__testmultiplegenomes.RAST.CDS.1265 or Carnobacterium_maltaromaticum_A41_bc85__testmultiplegenomes.RAST.CDS.1040

93. Y+Lat2 Utilized Transport (r1667)
   L-arginine [extracellular space] + Ornithine [cytosol] <-> L-arginine [cytosol] + Ornithine [extracellular space]
   Genes: Carnobacterium_maltaromaticum_A41_bc85__testmultiplegenomes.RAST.CDS.1144 or Carnobacterium_maltaromaticum_A41_bc85__testmultiplegenomes.RAST.CDS.334 or Carnobacterium_maltaromaticum_A41_bc85__testmultiplegenomes.RAST.CDS.335

94. Copper transport via ABC system (Cuabc), EC 3.6.3.4
   ATP [cytosol] + Cu2+ [extracellular space] + Water [cytosol] -> ADP [cytosol] + Cu2+ [cytosol] + proton [cytosol] + hydrogenphosphate [cytosol]
   Genes: Carnobacterium_maltaromaticum_A41_bc85__testmultiplegenomes.RAST.CDS.2821 or Carnobacterium_maltaromaticum_A41_bc85__testmultiplegenomes.RAST.CDS.825 or Carnobacterium_maltaromaticum_A41_bc85__testmultiplegenomes.RAST.CDS.3685 or Carnobacterium_maltaromaticum_A41_bc85__testmultiplegenomes.RAST.CDS.4143 or Carnobacterium_maltaromaticum_A41_bc85__testmultiplegenomes.RAST.CDS.1694 or Carnobacterium_maltaromaticum_A41_bc85__testmultiplegenomes.RAST.CDS.826 or Carnobacterium_maltaromaticum_A41_bc85__testmultiplegenomes.RAST.CDS.2820 or Carnobacterium_maltaromaticum_A41_bc85__testmultiplegenomes.RAST.CDS.844 or Carnobacterium_maltaromaticum_A41_bc85__testmultiplegenomes.RAST.CDS.4142 or Carnobacterium_maltaromaticum_A41_bc85__testmultiplegenomes.RAST.CDS.1695 or Carnobacterium_maltaromaticum_A41_bc85__testmultiplegenomes.RAST.CDS.1693

95. Copper export via ATPase (Cut1), EC 3.6.3, 3.6.3.4
   ATP [cytosol] + Cu2+ [cytosol] + Water [cytosol] -> ADP [cytosol] + Cu2+ [extracellular space] + proton [cytosol] + hydrogenphosphate [cytosol]
   Genes: Carnobacterium_maltaromaticum_A41_bc85__testmultiplegenomes.RAST.CDS.1693 or Carnobacterium_maltaromaticum_A41_bc85__testmultiplegenomes.RAST.CDS.1695 or Carnobacterium_maltaromaticum_A41_bc85__testmultiplegenomes.RAST.CDS.4142 or Carnobacterium_maltaromaticum_A41_bc85__testmultiplegenomes.RAST.CDS.844 or Carnobacterium_maltaromaticum_A41_bc85__testmultiplegenomes.RAST.CDS.2820 or Carnobacterium_maltaromaticum_A41_bc85__testmultiplegenomes.RAST.CDS.1694 or Carnobacterium_maltaromaticum_A41_bc85__testmultiplegenomes.RAST.CDS.826 or Carnobacterium_maltaromaticum_A41_bc85__testmultiplegenomes.RAST.CDS.825 or Carnobacterium_maltaromaticum_A41_bc85__testmultiplegenomes.RAST.CDS.3685 or Carnobacterium_maltaromaticum_A41_bc85__testmultiplegenomes.RAST.CDS.4143 or Carnobacterium_maltaromaticum_A41_bc85__testmultiplegenomes.RAST.CDS.2821

96. formate transport in via proton symport (FORt2r)
   Formate [extracellular space] + proton [extracellular space] <-> Formate [cytosol] + proton [cytosol]
   Genes: Carnobacterium_maltaromaticum_A41_bc85__testmultiplegenomes.RAST.CDS.3365

97. OxalateFormate antiporter (OXFOt4)
   Formate [cytosol] + oxalate(2-) [extracellular space] <-> Formate [extracellular space] + oxalate(2-) [cytosol]
   Genes: Carnobacterium_maltaromaticum_A41_bc85__testmultiplegenomes.RAST.CDS.1046 or Carnobacterium_maltaromaticum_A41_bc85__testmultiplegenomes.RAST.CDS.1045

98. magnesium transport via ABC system (MG2abc), EC 3.6.3.2
   ATP [cytosol] + Water [cytosol] + magnesium [extracellular space] -> ADP [cytosol] + proton [cytosol] + magnesium [cytosol] + hydrogenphosphate [cytosol]

99. magnesium transport in/out via permease (no H+) (MGt5)
   magnesium [cytosol] <-> magnesium [extracellular space]
   Genes: Carnobacterium_maltaromaticum_A41_bc85__testmultiplegenomes.RAST.CDS.2503 or Carnobacterium_maltaromaticum_A41_bc85__testmultiplegenomes.RAST.CDS.2504 or Carnobacterium_maltaromaticum_A41_bc85__testmultiplegenomes.RAST.CDS.3940 or Carnobacterium_maltaromaticum_A41_bc85__testmultiplegenomes.RAST.CDS.130 or Carnobacterium_maltaromaticum_A41_bc85__testmultiplegenomes.RAST.CDS.3939